One subsystem of bacIII-FNE-F8_SEED_model (celawson87/reverseEcology), a genome-scale metabolic model of an organism or community that the file does not name: 11 reactions and 10 genes.
The model file names no subsystems; reactions are grouped by the subsystem or pathway that their identifiers have in BiGG, VMH, KEGG or MetaCyc, so a group may be only a fragment of its pathway.

reaction | equation | compartment | EC | gene rule | PMID
D-Galacturonate ketol-isomerase | D-Galacturonate <=> D-Tagaturonate | cytosol_0 | 5.3.1.12 | bacIII-FNE-F8_CDS_6735 or bacIII-FNE-F8_CDS_9936 | -
D-Altronate:NAD+ 3-oxidoreductase | NAD + D-Altronate <=> H+ + D-Tagaturonate + NADH | cytosol_0 | 1.1.1.58 | bacIII-FNE-F8_CDS_6736 | -
L-Arabinose ketol-isomerase | L-Arabinose <=> L-Ribulose | cytosol_0 | 5.3.1.4 | bacIII-FNE-F8_CDS_9860 | -
ATP:L-ribulose 5-phosphotransferase | ATP + L-Ribulose <=> L-ribulose-5-phosphate + ADP | cytosol_0 | 2.7.1.16 | bacIII-FNE-F8_CDS_9858 | -
L-ribulose-5-phosphate 4-epimerase | L-ribulose-5-phosphate <=> D-Xylulose5-phosphate | cytosol_0 | 5.1.3.4 | bacIII-FNE-F8_CDS_9859 | -
ATP:D-xylulose 5-phosphotransferase | ATP + D-Lyxulose <=> D-Xylulose5-phosphate + ADP | cytosol_0 | 2.7.1.17 | bacIII-FNE-F8_CDS_9406 | -
D-mannonate hydro-lyase | D-Mannonate => 2-keto-3-deoxygluconate + H2O | cytosol_0 | 4.2.1.8 | bacIII-FNE-F8_CDS_9938 | -
ATP:D-ribulose 5-phosphotransferase | ATP + D-Ribulose <=> D-Ribulose5-phosphate + ADP | cytosol_0 | 2.7.1.47 | bacIII-FNE-F8_CDS_9858 | -
2,5-dioxopentanoate:NADP+ 5-oxidoreductase | 2,5-Dioxopentanoate + NADP + H2O => 2 H+ + 2-Oxoglutarate + NADPH | cytosol_0 | 1.2.1.26 | bacIII-FNE-F8_CDS_9066 | -
D-Xylose ketol-isomerase | Xylose <=> D-Lyxulose | cytosol_0 | 5.3.1.5 | bacIII-FNE-F8_CDS_9407 | -
D-Glucuronate ketol-isomerase | Glucuronate <=> D-Fructuronate | cytosol_0 | 5.3.1.12 | bacIII-FNE-F8_CDS_6735 or bacIII-FNE-F8_CDS_9936 | -

Subsystem: Pentose and glucuronate interconversions